EMBL GEMs Streptococcus gordonii str Challis substr CH1: Nucleotide Salvage Pathway
Organism: Streptococcus gordonii str Challis substr CH1
76 reactions and 36 genes.
The model file names no subsystems; reactions are grouped by the subsystem or pathway that their identifiers have in BiGG, VMH, KEGG or MetaCyc, so a group may be only a fragment of its pathway.

1. Adenylate kinase (ADK1), EC 2.7.4.3
   AMP + ATP ⇌ 2 ADP  (cytosol)
   Genes: WP_012130961.1

2. Adentylate kinase (GTP) (ADK3), EC 2.7.4.4
   AMP + GTP ⇌ ADP + GDP  (cytosol)

3. ATP amine hydrolysis (spontaneous) (ATPHs), EC 3.5.4.18
   ATP + H+ + H2O → ITP + Ammonium  (cytosol)
   Genes: none (spontaneous)

4. Nucleoside-triphosphatase (ITP) (NTP10), EC 3.6.1.5
   H2O + ITP → H+ + IDP + Phosphate  (cytosol)
   Genes: WP_011999736.1

5. Nucleoside triphosphate pyrophosphorylase (itp) (NTPP9), EC 3.6.1.8
   H2O + ITP → H+ + IMP + Diphosphate  (cytosol)
   Genes: WP_012130732.1

6. 5'-nucleotidase (IMP) (NTD11), EC 3.1.3.5
   H2O + IMP → Inosine + Phosphate  (cytosol)
   Genes: WP_012000643.1

7. Purine-nucleoside phosphorylase (Inosine) (PUNP5), EC 2.4.2.15
   Inosine + Phosphate ⇌ Hypoxanthine + Alpha-D-Ribose 1-phosphate  (cytosol)
   Genes: WP_011999993.1 or deoD or WP_012000658.1

8. Hypoxanthine phosphoribosyltransferase (Hypoxanthine) (HXPRT), EC 2.4.2.8
   Hypoxanthine + 5-Phospho-alpha-D-ribose 1-diphosphate → IMP + Diphosphate  (cytosol)
   Genes: WP_012131069.1

9. Purine-nucleoside phosphorylase (Deoxyinosine) (PUNP6), EC 2.4.2.4
   Deoxyinosine + Phosphate ⇌ 2-Deoxy-D-ribose 1-phosphate + Hypoxanthine  (cytosol)
   Genes: WP_011999993.1 or deoD or WP_012000658.1

10. Deoxyuridine phosphorylase (DURIPP), EC 2.4.2.4
   Deoxyuridine + Phosphate ⇌ 2-Deoxy-D-ribose 1-phosphate + Uracil  (cytosol)
   Genes: WP_011999993.1 or WP_012000491.1 or deoD or WP_012000658.1

11. Purine-nucleoside phosphorylase (Deoxyadenosine) (PUNP2), EC 2.4.2.1
   Deoxyadenosine + Phosphate ⇌ 2-Deoxy-D-ribose 1-phosphate + Adenine  (cytosol)
   Genes: WP_011999993.1 or deoD or WP_012000658.1

12. Purine-nucleoside phosphorylase (Deoxyguanosine) (PUNP4), EC 2.4.2.4
   Deoxyguanosine + Phosphate ⇌ 2-Deoxy-D-ribose 1-phosphate + Guanine  (cytosol)
   Genes: WP_011999993.1 or deoD or WP_012000658.1

13. Thymidine phosphorylase (TMDPP), EC 2.4.2.4
   Phosphate + Thymidine ⇌ 2-Deoxy-D-ribose 1-phosphate + Thymine  (cytosol)
   Genes: WP_012000491.1

14. Guanine phosphoribosyltransferase (GUAPRT), EC 2.4.2.8
   Guanine + 5-Phospho-alpha-D-ribose 1-diphosphate → GMP + Diphosphate  (cytosol)
   Genes: purR or WP_012000418.1 or WP_012131069.1

15. Guanylate kinase (GMP:ATP) (GK1), EC 2.7.4.8
   ATP + GMP ⇌ ADP + GDP  (cytosol)
   Genes: WP_012000088.1

16. 5'-nucleotidase (GMP) (NTD9), EC 3.1.3.5
   GMP + H2O → Guanosine + Phosphate  (cytosol)
   Genes: WP_012000643.1

17. Purine-nucleoside phosphorylase (Guanosine) (PUNP3), EC 2.4.2.15
   Guanosine + Phosphate ⇌ Guanine + Alpha-D-Ribose 1-phosphate  (cytosol)
   Genes: WP_011999993.1 or deoD or WP_012000658.1

18. Purine-nucleoside phosphorylase (Adenosine) (PUNP1), EC 2.4.2.1
   Adenosine + Phosphate ⇌ Adenine + Alpha-D-Ribose 1-phosphate  (cytosol)
   Genes: WP_011999993.1 or deoD or WP_012000658.1

19. Adenine phosphoribosyltransferase (ADPT), EC 2.4.2.8
   Adenine + 5-Phospho-alpha-D-ribose 1-diphosphate → AMP + Diphosphate  (cytosol)
   Genes: purR or WP_012000418.1

20. Purine-nucleoside phosphorylase (Xanthosine) (PUNP7), EC 2.4.2.1
   Phosphate + Xanthosine ⇌ Alpha-D-Ribose 1-phosphate + Xanthine  (cytosol)
   Genes: deoD or WP_012000658.1

21. Pyrimidine-nucleoside phosphorylase (uracil) (PYNP2r), EC 2.4.2.3
   Phosphate + Uridine ⇌ Alpha-D-Ribose 1-phosphate + Uracil  (cytosol)
   Genes: WP_012000491.1

22. Uracil phosphoribosyltransferase (UPPRT), EC 2.4.2.9
   5-Phospho-alpha-D-ribose 1-diphosphate + Uracil → Diphosphate + UMP  (cytosol)
   Genes: upp or WP_012000518.1

23. 5'-nucleotidase (UMP) (NTD2), EC 3.1.3.5
   H2O + UMP → Phosphate + Uridine  (cytosol)
   Genes: WP_012000285.1 or WP_012000643.1

24. Uridine kinase  ATPUridine (URIK1), EC 2.7.1.48
   ATP + Uridine → ADP + H+ + UMP  (cytosol)
   Genes: WP_008808855.1

25. UMP kinase (UMPK), EC 2.7.4.4
   ATP + UMP ⇌ ADP + UDP  (cytosol)
   Genes: pyrH or WP_012000447.1

26. Uridine kinase (GTP:Uridine) (URIK2), EC 2.7.1.48
   GTP + Uridine → GDP + H+ + UMP  (cytosol)
   Genes: WP_008808855.1

27. Xanthine dehydrogenase (XAND), EC 1.17.1.4
   H2O + Nicotinamide adenine dinucleotide + Xanthine → H+ + Nicotinamide adenine dinucleotide - reduced + Urate  (cytosol)

28. Xanthine phosphoribosyltransferase (XPPT), EC 2.4.2.8
   5-Phospho-alpha-D-ribose 1-diphosphate + Xanthine → Diphosphate + Xanthosine 5'-phosphate  (cytosol)
   Genes: purR or WP_012000562.1

29. 5'-nucleotidase (XMP) (NTD10), EC 3.1.3.5
   H2O + Xanthosine 5'-phosphate → Phosphate + Xanthosine  (cytosol)
   Genes: WP_012000643.1

30. CMP nucleosidase (CMPN), EC 3.2.2.10
   CMP + H2O → Cytosine + Alpha-D-Ribose 5-phosphate  (cytosol)

31. Cytosine deaminase (CSND), EC 3.5.4.1
   Cytosine + H+ + H2O → Ammonium + Uracil  (cytosol)
   Genes: WP_041789470.1

32. Cytidylate kinase (CMP) (CYTK1), EC 2.7.4.25
   ATP + CMP ⇌ ADP + CDP  (cytosol)
   Genes: WP_012000447.1

33. Ribonucleoside-diphosphate reductase (CDP) (RNDR3), EC 1.17.4.1
   CDP + Reduced thioredoxin → DCDP + H2O + Oxidized thioredoxin  (cytosol)
   Genes: WP_011999861.1 or (WP_012130625.1 and WP_012130626.1)

34. Cytidylate kinase (dCMP) (CYTK2), EC 2.7.4.25
   ATP + DCMP ⇌ ADP + DCDP  (cytosol)
   Genes: WP_012000447.1

35. GTP amine hydrolysis (spontaneous) (GTPHs)
   GTP + H+ + H2O → Ammonium + XTP  (cytosol)
   Genes: none (spontaneous)

36. Nucleoside triphosphate pyrophosphorylase (xtp) (NTPP11), EC 3.6.1.66
   H2O + XTP → H+ + Diphosphate + Xanthosine 5'-phosphate  (cytosol)
   Genes: WP_012130732.1

37. Nucleoside-diphosphate kinase (ATP:UDP) (NDPK2), EC 2.7.4.6
   ATP + UDP ⇌ ADP + UTP  (cytosol)

38. Ribonucleoside triphosphate reductase  UTP (RNTR4), EC 1.17.4.2
   Reduced thioredoxin + UTP → DUTP + H2O + Oxidized thioredoxin  (cytosol)
   Genes: I6L84_RS03985 or WP_012131005.1

39. DUTP diphosphatase (DUTPDP), EC 3.6.1.23
   DUTP + H2O → DUMP + H+ + Diphosphate  (cytosol)
   Genes: WP_011999711.1

40. 5'-nucleotidase (dUMP) (NTD1), EC 3.1.3.89
   DUMP + H2O → Deoxyuridine + Phosphate  (cytosol)
   Genes: WP_012000285.1 or WP_012000643.1

41. Deoxyuridine kinase (ATP:Deoxyuridine) (DURIK1), EC 2.7.1.21
   ATP + Deoxyuridine → ADP + DUMP + H+  (cytosol)
   Genes: WP_008808654.1

42. Thymidylate synthase (TMDS), EC 2.1.1.45
   DUMP + 5,10-Methylenetetrahydrofolate → 7,8-Dihydrofolate + DTMP  (cytosol)
   Genes: WP_012000551.1

43. DTMP kinase (DTMPK), EC 2.7.4.9
   ATP + DTMP ⇌ ADP + DTDP  (cytosol)
   Genes: WP_012130610.1

44. Nucleoside-diphosphate kinase (ATP:dTDP) (NDPK4), EC 2.7.4.6
   ATP + DTDP ⇌ ADP + DTTP  (cytosol)

45. 5'-nucleotidase (dTMP) (NTD5), EC 3.1.3.89
   DTMP + H2O → Phosphate + Thymidine  (cytosol)
   Genes: WP_012000285.1 or WP_012000643.1

46. Thymidine kinase (ATP:thymidine) (TMDK1), EC 2.7.1.21
   ATP + Thymidine → ADP + DTMP + H+  (cytosol)
   Genes: WP_008808654.1

47. Uridylate kinase (dUMP) (URIDK2r), EC 2.7.4.9
   ATP + DUMP ⇌ ADP + DUDP  (cytosol)
   Genes: pyrH or WP_012000447.1 or WP_012130610.1

48. Nicotinate-nucleotide adenylyltransferase (NNATr), EC 2.7.7.18
   ATP + H+ + Nicotinate D-ribonucleotide ⇌ Deamino-NAD+ + Diphosphate  (cytosol)
   Genes: WP_008808454.1

49. 5'-nucleotidase (CMP) (NTD4), EC 3.1.3.91
   CMP + H2O → Cytidine + Phosphate  (cytosol)
   Genes: WP_012000643.1

50. Cytidine deaminase (CYTD), EC 3.5.4.5
   Cytidine + H+ + H2O → Ammonium + Uridine  (cytosol)
   Genes: WP_012000493.1

51. ATP:cytidine 5'-phosphotransferase (CYTDK1), EC 2.7.1.48
   ATP + Cytidine → ADP + CMP + H+  (cytosol)
   Genes: WP_008808855.1

52. Cytidine kinase (GTP) (CYTDK2), EC 2.7.1.48
   Cytidine + GTP → CMP + GDP + H+  (cytosol)
   Genes: WP_008808855.1

53. 5'-nucleotidase (AMP) (NTD7), EC 3.1.3.5
   AMP + H2O → Adenosine + Phosphate  (cytosol)
   Genes: WP_012000643.1

54. Nucleoside-triphosphatase (GTP) (NTP3), EC 3.6.5.6
   GTP + H2O → GDP + H+ + Phosphate  (cytosol)
   Genes: WP_011999736.1

55. Nucleoside-triphosphatase (CTP) (NTP5), EC 3.6.1.5
   CTP + H2O → CDP + H+ + Phosphate  (cytosol)
   Genes: WP_011999736.1

56. Nucleoside triphosphate pyrophosphorylase (gtp) (NTPP2), EC 3.6.1.8
   GTP + H2O → GMP + H+ + Diphosphate  (cytosol)
   Genes: WP_012000457.1

57. Nucleoside triphosphate pyrophosphorylase (ctp) (NTPP4), EC 3.6.1.8
   CTP + H2O → CMP + H+ + Diphosphate  (cytosol)
   Genes: WP_011999710.1 or WP_011999918.1

58. Nucleoside triphosphate tripolyhydrolase (NTPTP2)
   GTP + H2O → Guanosine + Inorganic triphosphate  (cytosol)

59. Ribonucleoside-diphosphate reductase (ADP) (RNDR1), EC 1.17.4.1
   ADP + Reduced thioredoxin → DADP + H2O + Oxidized thioredoxin  (cytosol)
   Genes: WP_011999861.1

60. Deoxyadenylate kinase (DADK), EC 2.7.4.3
   ATP + DAMP ⇌ ADP + DADP  (cytosol)
   Genes: WP_012000528.1 or WP_012130961.1

61. Ribonucleoside-diphosphate reductase (GDP) (RNDR2), EC 1.17.4.1
   GDP + Reduced thioredoxin → DGDP + H2O + Oxidized thioredoxin  (cytosol)
   Genes: WP_011999861.1 or (WP_012130625.1 and WP_012130626.1)

62. Deoxyguanylate kinase (dGMP:ATP) (DGK1), EC 2.7.4.8
   ATP + DGMP ⇌ ADP + DGDP  (cytosol)
   Genes: WP_012000088.1

63. Ribonucleoside-diphosphate reductase (UDP) (RNDR4), EC 1.17.4.1
   Reduced thioredoxin + UDP → DUDP + H2O + Oxidized thioredoxin  (cytosol)
   Genes: WP_011999861.1

64. Ribonucleoside triphosphate reductase  ATP (RNTR1), EC 1.17.4.2
   ATP + Reduced thioredoxin → DATP + H2O + Oxidized thioredoxin  (cytosol)
   Genes: I6L84_RS03985 or WP_012131005.1

65. DATP amine hydrolysis (spontaneous) (DATPHs)
   DATP + H+ + H2O → DITP + Ammonium  (cytosol)
   Genes: none (spontaneous)

66. Nucleoside triphosphate pyrophosphorylase (ditp) (NTPP10), EC 3.6.1.66
   DITP + H2O → DIMP + H+ + Diphosphate  (cytosol)
   Genes: WP_012130732.1

67. 5'-nucleotidase (dIMP) (NTD12)
   DIMP + H2O → Deoxyinosine + Phosphate  (cytosol)

68. Nucleoside triphosphate pyrophosphorylase (datp) (NTPP5), EC 3.6.1.19
   DATP + H2O → DAMP + H+ + Diphosphate  (cytosol)
   Genes: WP_041789708.1

69. 5'-nucleotidase (dAMP) (NTD6), EC 3.1.3.89
   DAMP + H2O → Deoxyadenosine + Phosphate  (cytosol)
   Genes: WP_012000643.1

70. Ribonucleoside triphosphate reductase  GTP (RNTR2), EC 1.17.4.2
   GTP + Reduced thioredoxin → DGTP + H2O + Oxidized thioredoxin  (cytosol)
   Genes: I6L84_RS03985 or WP_012131005.1

71. Nucleoside triphosphate pyrophosphorylase (dgtp) (NTPP1), EC 3.6.1.19
   DGTP + H2O → DGMP + H+ + Diphosphate  (cytosol)
   Genes: WP_012000457.1

72. 5'-nucleotidase (dGMP) (NTD8), EC 3.1.3.89
   DGMP + H2O → Deoxyguanosine + Phosphate  (cytosol)
   Genes: WP_012000643.1

73. Ribonucleoside triphosphate reductase  CTP (RNTR3), EC 1.17.4.2
   CTP + Reduced thioredoxin → DCTP + H2O + Oxidized thioredoxin  (cytosol)
   Genes: I6L84_RS03985 or WP_012131005.1

74. Nucleoside triphosphate pyrophosphorylase (dctp) (NTPP3), EC 3.6.1.65
   DCTP + H2O → DCMP + H+ + Diphosphate  (cytosol)
   Genes: WP_011999710.1 or WP_011999918.1

75. 5'-nucleotidase (dCMP) (NTD3), EC 3.1.3.89
   DCMP + H2O → Deoxycytidine + Phosphate  (cytosol)
   Genes: WP_012000643.1

76. Deoxycytidine deaminase (DCYTD), EC 3.5.4.5
   Deoxycytidine + H+ + H2O → Deoxyuridine + Ammonium  (cytosol)
   Genes: WP_012000493.1